One subsystem of 795 (SBRG/Pseudomonas_putida_GEMs), a genome-scale metabolic model of an organism or community that the file does not name: 9 reactions and 19 genes.
The model file names no subsystems; reactions are grouped by the subsystem or pathway that their identifiers have in BiGG, VMH, KEGG or MetaCyc, so a group may be only a fragment of its pathway.

1. phosphoglycerate dehydrogenase, EC 1.1.1.95
   3-Phospho-D-glycerate + Nicotinamide adenine dinucleotide => 3-Phosphohydroxypyruvate + H+ + Nicotinamide adenine dinucleotide - reduced  (cytosol)
   Genes: PP_5155

2. phosphoserine transaminase, EC 2.6.1.52
   3-Phosphohydroxypyruvate + L-Glutamate => 2-Oxoglutarate + O-Phospho-L-serine  (cytosol)
   Genes: PP_1768 or 12633_01338

3. phosphoserine phosphatase L serine, EC 3.1.3.3
   H2O + O-Phospho-L-serine => Phosphate + L-Serine  (cytosol)
   Genes: PP_4909

4. glycine hydroxymethyltransferase, EC 2.1.2.1
   L-Serine + 5,6,7,8-Tetrahydrofolate => Glycine + H2O + 5,10-Methylenetetrahydrofolate  (cytosol)
   Genes: PP_0671 or PP_0322

5. L serine dehydrogenase, EC 1.1.1.276
   Nicotinamide adenine dinucleotide phosphate + L-Serine <=> 2-Aminomalonate semialdehyde + H+ + Nicotinamide adenine dinucleotide phosphate - reduced  (cytosol)
   Genes: PP_4862 or 12633_02287 or 12633_04983

6. sarcosine oxidase, EC 1.5.3.1
   H2O + O2 + Sarcosine => Formaldehyde + Glycine + Hydrogen peroxide  (cytosol)
   Genes: 12633_00355 or 12633_00892 or 12633_05072 or 12633_00353 or 12633_03288 or 12633_00354 or 12633_00356

7. S-2-hydroxyglutarate oxidase
   (S)-2-Hydroxyglutarate + O2 => 2-Oxoglutarate + Hydrogen peroxide  (cytosol)
   Genes: PP_2910

8. D-serine deaminase, EC 4.3.1.18
   D-Serine => Ammonium + Pyruvate  (cytosol)
   Genes: 12633_02205
   Rhea http://identifiers.org/rhea/13977, http://identifiers.org/rhea/13978

9. Glycerate kinase, EC 2.7.1.165, 2.7.1.31
   ATP + (R)-Glycerate => D-Glycerate 2-phosphate + ADP + H+  (cytosol)
   Genes: 12633_02800
   Rhea http://identifiers.org/rhea/27377, http://identifiers.org/rhea/27378

Subsystem: Glycine and Serine Metabolism